Aminosugar metabolism in Veillonella sp HPA0037
Subsystem of AGORA2 Veillonella sp HPA0037, a genome-scale metabolic model of Veillonella sp HPA0037, version 2.01. It holds 11 reactions and 12 genes.

1. Hexosaminidase (AHEXASE3), EC 3.2.1.52
   N,N-diacetylchitobiose + H2O ⇌ 2 N-acetyl-D-glucosamine  (cytosol)
   Genes: HMPREF1477_RS06605 or HMPREF1477_RS06085

2. Glutamine-Fructose-6-Phosphate Transaminase (GF6PTA), EC 2.6.1.16
   D-Fructose 6-phosphate + L-glutamine → D-Glucosamine 6-phosphate + L-glutamate  (cytosol)
   Genes: HMPREF1477_RS04835

3. UDP-N-Acetylglucosamine Diphosphorylase (UAGDP), EC 2.7.7.23
   N-Acetyl-D-glucosamine 1-phosphate + H+ + UTP → Diphosphate + UDP-N-acetyl-alpha-D-glucosamine(2-)  (cytosol)
   Genes: HMPREF1477_RS00040 and HMPREF1477_RS00040

4. UDP-N-acetylglucosamine 2-epimerase (UAG2E), EC 5.1.3.14
   UDP-N-acetyl-alpha-D-glucosamine(2-) ⇌ UDP-N-acetyl-D-mannosamine  (cytosol)
   Genes: HMPREF1477_RS07815 or HMPREF1477_RS06160

5. beta-1,4-N-acetylmannosaminyltransferase (UACMAMAT), EC 2.4.1.187
   UDP-N-acetyl-D-mannosamine + Undecaprenyl diphospho N-acetyl-glucosamine ⇌ N-Acetyl-beta-D-mannosaminyl-1,4-N-acetyl-D- glucosaminyldiphosphoundecaprenol + H+ + UDP  (cytosol)
   Genes: HMPREF1477_RS02280

6. UDP-N-acetyl-D-glucosamine 2-epimerase (Hydrolysis) (UAG2EMA), EC 3.2.1.183, 5.1.3.14, 5.1.3.7
   H2O + UDP-N-acetyl-alpha-D-glucosamine(2-) ⇌ N-acetyl-D-mannosamine + H+ + UDP  (cytosol)
   Genes: HMPREF1477_RS06160 or HMPREF1477_RS07815

7. N-acetylneuraminate synthase (ACNAMS), EC 2.5.1.56, 4.1.3.19
   N-acetyl-D-mannosamine + H2O + Phosphoenolpyruvate → N-acetylneuraminate + phosphate  (cytosol)
   Genes: HMPREF1477_RS06165

8. CMP Sialic Acid Synthase (CMPSAS), EC 2.7.7.43
   N-acetylneuraminate + CTP → CMP-N-acetyl-beta-neuraminate(2-) + Diphosphate  (cytosol)
   Genes: HMPREF1477_RS06155

9. UDP-N-Acetylglucosamine 4-Epimerase (UAG4E), EC 5.1.3.7
   UDP-N-acetyl-alpha-D-glucosamine(2-) ⇌ UDP-N-acetyl-D-galactosamine(2-)  (cytosol)
   Genes: HMPREF1477_RS00280

10. UDP-N-acetylglucosamine acyltransferase (UAGAAT), EC 2.3.1.129
   (R)-3-Hydroxytetradecanoyl-[acyl-carrier protein] + UDP-N-acetyl-alpha-D-glucosamine(2-) ⇌ acyl carrier protein + UDP-3-O-(3-hydroxytetradecanoyl)-N-acetylglucosamine  (cytosol)
   Genes: HMPREF1477_RS09105

11. UDP-N-acetylglucosamine 1-carboxyvinyltransferase (EC 2.5.1.7) (UAGCVT_r)
   Phosphoenolpyruvate + UDP-N-acetyl-alpha-D-glucosamine(2-) ⇌ phosphate + UDP-N-acetyl-3-O-(1-carboxyvinyl)-D-glucosamine  (cytosol)
   Genes: HMPREF1477_RS09015

Genes: HMPREF1477_RS06165, HMPREF1477_RS06605, HMPREF1477_RS06085, HMPREF1477_RS06155, HMPREF1477_RS04835, HMPREF1477_RS02280, HMPREF1477_RS07815, HMPREF1477_RS06160, HMPREF1477_RS00280, HMPREF1477_RS09105, HMPREF1477_RS09015, HMPREF1477_RS00040